One subsystem of AGORA2 Escherichia coli 2872000, a genome-scale metabolic model of Escherichia coli 2872000, version 2.01: 14 reactions and 22 genes.

- 5-amino-1-(5-phospho-D-ribosyl)imidazole-4-carboxylate + H+ => 5-amino-1-(5-phospho-D-ribosyl)imidazole + CO2 in the cytosol. 5aizc decarboxylase (EC 4.1.1.21), encoded by (EC2872000_RS02805 and EC2872000_RS02800) or EC2872000_RS02800 or EC2872000_RS02805.
- 5-Hydroxyisourate + H2O <=> 5-Hydroxy-2-oxo-4-ureido-2,5-dihydro-1H-imidazole-5-carboxylate + H+ in the cytosol. 5-Hydroxyisourate amidohydrolase, encoded by WP_000126534.1 or EC2872000_RS06320.
- Adenosine + H2O + H+ => Inosine + Ammonium in the cytosol. Adenosine Deaminase (EC 3.5.4.4), encoded by WP_000567490.1 or EC2872000_RS09570.
- Inosine + phosphate <=> Hypoxanthine + alpha-D-Ribose 1-phosphate in the cytosol. Purine-Nucleoside Phosphorylase (Inosine) (EC 2.4.2.1, 2.4.2.15), encoded by EC2872000_RS25360 or EC2872000_RS14200 or (WP_000224877.1 or WP_000084573.1).
- Deoxyinosine + phosphate <=> 2-Deoxy-D-ribose 1-phosphate + Hypoxanthine in the cytosol. Purine-Nucleoside Phosphorylase (Deoxyinosine) (EC 2.4.2.1, 2.4.2.4), encoded by EC2872000_RS25360 or EC2872000_RS14200 or (WP_000084573.1 or WP_000224877.1).
- 2-deoxyadenosine + phosphate <=> 2-Deoxy-D-ribose 1-phosphate + Adenine in the cytosol. Purine-Nucleoside Phosphorylase (Deoxyadenosine) (EC 2.4.2.1), encoded by EC2872000_RS25360 or EC2872000_RS14200 or (WP_000224877.1 or WP_000084573.1).
- Deoxyguanosine + phosphate <=> 2-Deoxy-D-ribose 1-phosphate + Guanine in the cytosol. Purine-Nucleoside Phosphorylase (Deoxyguanosine) (EC 2.4.2.1, 2.4.2.4), encoded by EC2872000_RS25360 or EC2872000_RS14200 or (WP_000084573.1 or WP_000224877.1).
- Guanine + H2O + H+ => Ammonium + Xanthine in the cytosol. Guanine Deaminase (EC 3.5.4.3), encoded by (EC2872000_RS16755 or WP_001336279.1) or (WP_000567490.1 or EC2872000_RS09570).
- Diphosphate + Xanthosine 5-phosphate <=> 5-Phospho-alpha-D-ribose 1-diphosphate + Xanthine in the cytosol. Xanthine phosphoribosyltransferase, reversible (EC 2.4.2.22, 2.4.2.8), encoded by EC2872000_RS00585 or EC2872000_RS01595 or WP_001291990.1.
- H2O + NAD+ + Xanthine => H+ + NADH + Urate in the cytosol. Xanthine:NAD+ Oxidoreductase (EC 1.17.1.4), encoded by EC2872000_RS01780 or (EC2872000_RS16670 and EC2872000_RS16680 and EC2872000_RS16675).
- Guanosine + phosphate <=> Guanine + alpha-D-Ribose 1-phosphate in the cytosol. Purine-Nucleoside Phosphorylase (Guanosine) (EC 2.4.2.1, 2.4.2.15), encoded by EC2872000_RS25360 or EC2872000_RS14200 or (WP_000084573.1 or WP_000224877.1).
- Nebularine + phosphate <=> Purine + alpha-D-Ribose 1-phosphate in the cytosol. Purine nucleoside:orthophosphate ribosyltransferase, encoded by WP_000084573.1 or WP_000224877.1.
- Adenosine + H2O => Adenine + D-ribose in the cytosol. adenosine hydrolase (EC 3.2.2.8), encoded by EC2872000_RS12900 or EC2872000_RS00075.
- H2O + IMP => Inosine + phosphate in the cytosol. 5-Nucleotidase (IMP) (EC 3.1.3.5, 3.1.3.99), encoded by EC2872000_RS02630.

Subsystem: Purine catabolism